Valine, leucine and isoleucine degradation in Geobacter metallireducens GS-15
Subsystem of Geobacter metallireducens GS-15 (cnapy-org/metabolic-pathway-maps), a genome-scale metabolic model of Geobacter metallireducens GS-15. It holds 7 reactions and 9 genes.

reaction | equation | compartment | EC | gene rule | PMID
Methylcrotonoyl-CoA carboxylase | 3-Methylbut-2-enoyl-CoA + ATP + Bicarbonate -> 3-Methylglutaconyl-CoA + ADP + H+ + Phosphate | cytosol | 6.4.1.4 | mccA [Gmet_3292] and mccB [Gmet_3290] | -
Methylglutaconyl-CoA hydratase | 3-Methylglutaconyl-CoA + H2O <-> Hydroxymethylglutaryl CoA | cytosol | 4.2.1.18 | Gmet_3291 | -
Hydroxymethylglutaryl-CoA lyase | Hydroxymethylglutaryl CoA -> Acetoacetate + Acetyl-CoA | cytosol | 4.1.3.4 | Gmet_3293 | -
2-Oxobutanoate dehydrogenase, cytosolic | 2-Oxobutanoate + Coenzyme A + Nicotinamide adenine dinucleotide -> CO2 + Nicotinamide adenine dinucleotide - reduced + Propanoyl-CoA | cytosol | - | (bkdF [Gmet_2511] and bkdA [Gmet_2509] and bkdB [Gmet_2510] and lpdA-1 [Gmet_2764]) or (bkdF [Gmet_2511] and bkdA [Gmet_2509] and bkdB [Gmet_2510] and lpdA-2 [Gmet_1896]) | -
2-oxoisovalerate dehydrogenase (acylating; 4-methyl-2-oxopentaoate) | 4-Methyl-2-oxopentanoate + Coenzyme A + Nicotinamide adenine dinucleotide -> CO2 + Isovaleryl-CoA + Nicotinamide adenine dinucleotide - reduced | cytosol | 1.2.1, 1.2.1.25 | (bkdF [Gmet_2511] and bkdA [Gmet_2509] and bkdB [Gmet_2510] and lpdA-1 [Gmet_2764]) or (bkdF [Gmet_2511] and bkdA [Gmet_2509] and bkdB [Gmet_2510] and lpdA-2 [Gmet_1896]) | -
2-oxoisovalerate dehydrogenase (acylating; 3-methyl-2-oxobutanoate) | 3-Methyl-2-oxobutanoate + Coenzyme A + Nicotinamide adenine dinucleotide -> CO2 + Isobutyryl-CoA + Nicotinamide adenine dinucleotide - reduced | cytosol | 1.2.1.25 | (bkdF [Gmet_2511] and bkdA [Gmet_2509] and bkdB [Gmet_2510] and lpdA-1 [Gmet_2764]) or (bkdF [Gmet_2511] and bkdA [Gmet_2509] and bkdB [Gmet_2510] and lpdA-2 [Gmet_1896]) | -
2-oxoisovalerate dehydrogenase (acylating; 3-methyl-2-oxopentanoate) | (S)-3-Methyl-2-oxopentanoate + Coenzyme A + Nicotinamide adenine dinucleotide -> 2-Methylbutanoyl-CoA + CO2 + Nicotinamide adenine dinucleotide - reduced | cytosol | 1.2.1, 1.2.1.25 | (bkdF [Gmet_2511] and bkdA [Gmet_2509] and bkdB [Gmet_2510] and lpdA-1 [Gmet_2764]) or (bkdF [Gmet_2511] and bkdA [Gmet_2509] and bkdB [Gmet_2510] and lpdA-2 [Gmet_1896]) | -

Genes: Gmet_3293, mccA, mccB, Gmet_3291, bkdF, bkdA, bkdB, lpdA-1, lpdA-2